One subsystem of AGORA2 Enterococcus faecium 2006 70 121, a genome-scale metabolic model of Enterococcus faecium 2006 70 121, version 2.01: 7 reactions and 4 genes.

1. pyruvatethiamin diphosphate acetaldehydetransferase, EC 2.2.1.6
   proton + Pyruvate + Thiamine diphosphate → Carbon dioxide + Hydroxy ethyl Thiamin diphosphate  (cytosol)
   Genes: SE1_RS04070 or (SE1_RS08635 and SE1_RS08630)

2. Isoleucine Transaminase, EC 2.6.1.42
   2-Oxoglutarate + L-isoleucine ⇌ 3-methyl-2-oxopentanoate + L-glutamate  (cytosol)
   Genes: 1157417.3.913_18.peg

3. 2-oxoisovalerate dehydrogenase (acylating; 3-methyl-2-oxopentanoate), EC 1.2.1.25
   3-methyl-2-oxopentanoate + Coenzyme A + Nicotinamide adenine dinucleotide → 2-methylbutanoyl-CoA(4-) + Carbon dioxide + Nicotinamide adenine dinucleotide - reduced  (cytosol)

4. Leucine Transaminase, EC 2.6.1.42, 2.6.1.6, 2.6.1.67
   2-Oxoglutarate + L-leucine ⇌ 4-methyl-2-oxopentanoate + L-glutamate  (cytosol)
   Genes: 1157417.3.913_18.peg

5. 2-oxoisovalerate dehydrogenase (acylating; 4-methyl-2-oxopentaoate), EC 1.2.1.25
   4-methyl-2-oxopentanoate + Coenzyme A + Nicotinamide adenine dinucleotide ⇌ Carbon dioxide + Isovaleryl-CoA + Nicotinamide adenine dinucleotide - reduced  (cytosol)

6. Valine Transaminase, EC 2.6.1.42, 2.6.1.6
   2-Oxoglutarate + L-valine ⇌ 3-methyl-2-oxobutanoate + L-glutamate  (cytosol)
   Genes: 1157417.3.913_18.peg

7. Lipoamide synthase, EC 1.2.4.1
   S-Acetyldihydrolipoamide + Thiamine diphosphate → Hydroxy ethyl Thiamin diphosphate + lipoamide  (cytosol)
   Genes: SE1_RS08635 and SE1_RS08630

Genes: SE1_RS04070, SE1_RS08635, SE1_RS08630, 1157417.3.913_18.peg

Subsystem: Valine, leucine, and isoleucine metabolism